Water-water cycle in an organism or community that the file does not name (part 11 of 206)
Subsystem of Model Exported from COBRA Toolbox (emilpaulitz/PCM), a genome-scale metabolic model of an organism or community that the file does not name. It holds 4779 reactions and 70 genes.

264. photosystem II (PSII_h_EXP_1176), EC 1.10.3.9
   2 H2O, water [chloroplast] + 4 H+, proton [chloroplast] + 4 Photon [chloroplast] + 2 Plastoquinone-9 [chloroplast] + 0.00847227 prot_G00024 [chloroplast] + 0.00585607 prot_G00137 [chloroplast] + 0.00852701 prot_G00232 [chloroplast] + 0.0043989 prot_G00284 [chloroplast] + 0.00411388 prot_G00503 [chloroplast] + 0.00354605 prot_G00579 [chloroplast] + 0.00334461 prot_G00816 [chloroplast] + 0.00747528 prot_G01199 [chloroplast] + 0.0106338 prot_G01365 [chloroplast] + 0.0033811 prot_G01684 [chloroplast] + 0.0266649 prot_G01696 [chloroplast] + 0.0170967 prot_G01731 [chloroplast] + 0.0118793 prot_G01761 [chloroplast] + 0.0144323 prot_P56761 [chloroplast] + 0.00342562 prot_P56779 [chloroplast] + 0.00150243 prot_P56781 [chloroplast] + 0.0025454 prot_P56782 [chloroplast] + 0.00239724 prot_P56790 [chloroplast] + 0.00163125 prot_P60129 [chloroplast] + 0.00139477 prot_P61839 [chloroplast] + 0.00161446 prot_P62095 [chloroplast] + 0.00152104 prot_P62100 [chloroplast] + 0.00138054 prot_P62109 [chloroplast] + 0.00172321 prot_P62113 [chloroplast] -> O2, oxygen [chloroplast] + 4 H+, proton [thylakoidLumen] + 2 Plastoquinol-9 [chloroplast]
   Genes: ATTanz_1_CG10590 and ATTanz_1_CG11450 and ATTanz_1_CG11570 and ATTanz_1_CG12230 and ATTanz_1_1G15490 and ATTanz_1_1G42390 and ATTanz_1_1G59910 and ATTanz_1_1G70640 and ATTanz_1_2G14190 and ATTanz_1_2G29960 and ATTanz_1_3G30260 and ATTanz_1_4G14150 and ATTanz_1_5G66040 and AtCg00070 and AtCg00080 and AtCg00220 and AtCg00270 and AtCg00300 and AtCg00550 and AtCg00560 and AtCg00570 and AtCg00580 and AtCg00690 and AtCg00700

265. photosystem II (PSII_h_EXP_1177), EC 1.10.3.9
   2 H2O, water [chloroplast] + 4 H+, proton [chloroplast] + 4 Photon [chloroplast] + 2 Plastoquinone-9 [chloroplast] + 0.00847227 prot_G00024 [chloroplast] + 0.00585607 prot_G00137 [chloroplast] + 0.00852701 prot_G00232 [chloroplast] + 0.0043989 prot_G00284 [chloroplast] + 0.00411388 prot_G00503 [chloroplast] + 0.00354605 prot_G00579 [chloroplast] + 0.00334461 prot_G00816 [chloroplast] + 0.00747528 prot_G01199 [chloroplast] + 0.0106338 prot_G01365 [chloroplast] + 0.0033811 prot_G01684 [chloroplast] + 0.0266649 prot_G01698 [chloroplast] + 0.0170967 prot_G01731 [chloroplast] + 0.0118793 prot_G01761 [chloroplast] + 0.0144323 prot_P56761 [chloroplast] + 0.00342562 prot_P56779 [chloroplast] + 0.00150243 prot_P56781 [chloroplast] + 0.0025454 prot_P56782 [chloroplast] + 0.00239724 prot_P56790 [chloroplast] + 0.00163125 prot_P60129 [chloroplast] + 0.00139477 prot_P61839 [chloroplast] + 0.00161446 prot_P62095 [chloroplast] + 0.00152104 prot_P62100 [chloroplast] + 0.00138054 prot_P62109 [chloroplast] + 0.00172321 prot_P62113 [chloroplast] -> O2, oxygen [chloroplast] + 4 H+, proton [thylakoidLumen] + 2 Plastoquinol-9 [chloroplast]
   Genes: ATTanz_1_CG10540 and ATTanz_1_CG11450 and ATTanz_1_CG11570 and ATTanz_1_CG12230 and ATTanz_1_1G15490 and ATTanz_1_1G42390 and ATTanz_1_1G59910 and ATTanz_1_1G70640 and ATTanz_1_2G14190 and ATTanz_1_2G29960 and ATTanz_1_3G30260 and ATTanz_1_4G14150 and ATTanz_1_5G66040 and AtCg00070 and AtCg00080 and AtCg00220 and AtCg00270 and AtCg00300 and AtCg00550 and AtCg00560 and AtCg00570 and AtCg00580 and AtCg00690 and AtCg00700

266. photosystem II (PSII_h_EXP_1178), EC 1.10.3.9
   2 H2O, water [chloroplast] + 4 H+, proton [chloroplast] + 4 Photon [chloroplast] + 2 Plastoquinone-9 [chloroplast] + 0.00847227 prot_G00024 [chloroplast] + 0.00585607 prot_G00137 [chloroplast] + 0.00852701 prot_G00232 [chloroplast] + 0.0043989 prot_G00284 [chloroplast] + 0.00411388 prot_G00503 [chloroplast] + 0.00354605 prot_G00579 [chloroplast] + 0.00334461 prot_G00816 [chloroplast] + 0.00747528 prot_G01199 [chloroplast] + 0.0106338 prot_G01365 [chloroplast] + 0.0266649 prot_G01619 [chloroplast] + 0.0033811 prot_G01684 [chloroplast] + 0.0170967 prot_G01731 [chloroplast] + 0.0118793 prot_G01761 [chloroplast] + 0.0144323 prot_P56761 [chloroplast] + 0.00342562 prot_P56779 [chloroplast] + 0.00150243 prot_P56781 [chloroplast] + 0.0025454 prot_P56782 [chloroplast] + 0.00239724 prot_P56790 [chloroplast] + 0.00163125 prot_P60129 [chloroplast] + 0.00139477 prot_P61839 [chloroplast] + 0.00161446 prot_P62095 [chloroplast] + 0.00152104 prot_P62100 [chloroplast] + 0.00138054 prot_P62109 [chloroplast] + 0.00172321 prot_P62113 [chloroplast] -> O2, oxygen [chloroplast] + 4 H+, proton [thylakoidLumen] + 2 Plastoquinol-9 [chloroplast]
   Genes: ATTanz_1_CG10500 and ATTanz_1_CG11450 and ATTanz_1_CG11570 and ATTanz_1_CG12230 and ATTanz_1_1G15490 and ATTanz_1_1G42390 and ATTanz_1_1G59910 and ATTanz_1_1G70640 and ATTanz_1_2G14190 and ATTanz_1_2G29960 and ATTanz_1_3G30260 and ATTanz_1_4G14150 and ATTanz_1_5G66040 and AtCg00070 and AtCg00080 and AtCg00220 and AtCg00270 and AtCg00300 and AtCg00550 and AtCg00560 and AtCg00570 and AtCg00580 and AtCg00690 and AtCg00700

267. photosystem II (PSII_h_EXP_1179), EC 1.10.3.9
   2 H2O, water [chloroplast] + 4 H+, proton [chloroplast] + 4 Photon [chloroplast] + 2 Plastoquinone-9 [chloroplast] + 0.00847227 prot_G00024 [chloroplast] + 0.00585607 prot_G00137 [chloroplast] + 0.00852701 prot_G00232 [chloroplast] + 0.0043989 prot_G00284 [chloroplast] + 0.00411388 prot_G00503 [chloroplast] + 0.00354605 prot_G00579 [chloroplast] + 0.00334461 prot_G00816 [chloroplast] + 0.00747528 prot_G01199 [chloroplast] + 0.0106338 prot_G01365 [chloroplast] + 0.0033811 prot_G01684 [chloroplast] + 0.0266649 prot_G01696 [chloroplast] + 0.0118793 prot_G01761 [chloroplast] + 0.0167511 prot_G01767 [chloroplast] + 0.0144323 prot_P56761 [chloroplast] + 0.00342562 prot_P56779 [chloroplast] + 0.00150243 prot_P56781 [chloroplast] + 0.0025454 prot_P56782 [chloroplast] + 0.00239724 prot_P56790 [chloroplast] + 0.00163125 prot_P60129 [chloroplast] + 0.00139477 prot_P61839 [chloroplast] + 0.00161446 prot_P62095 [chloroplast] + 0.00152104 prot_P62100 [chloroplast] + 0.00138054 prot_P62109 [chloroplast] + 0.00172321 prot_P62113 [chloroplast] -> O2, oxygen [chloroplast] + 4 H+, proton [thylakoidLumen] + 2 Plastoquinol-9 [chloroplast]
   Genes: ATTanz_1_CG10590 and ATTanz_1_CG11350 and ATTanz_1_CG11570 and ATTanz_1_CG12230 and ATTanz_1_1G15490 and ATTanz_1_1G42390 and ATTanz_1_1G59910 and ATTanz_1_1G70640 and ATTanz_1_2G14190 and ATTanz_1_2G29960 and ATTanz_1_3G30260 and ATTanz_1_4G14150 and ATTanz_1_5G66040 and AtCg00070 and AtCg00080 and AtCg00220 and AtCg00270 and AtCg00300 and AtCg00550 and AtCg00560 and AtCg00570 and AtCg00580 and AtCg00690 and AtCg00700

268. photosystem II (PSII_h_EXP_118), EC 1.10.3.9
   2 H2O, water [chloroplast] + 4 H+, proton [chloroplast] + 4 Photon [chloroplast] + 2 Plastoquinone-9 [chloroplast] + 0.00847227 prot_G00024 [chloroplast] + 0.00585607 prot_G00137 [chloroplast] + 0.00852701 prot_G00232 [chloroplast] + 0.0043989 prot_G00284 [chloroplast] + 0.00411388 prot_G00503 [chloroplast] + 0.00354605 prot_G00579 [chloroplast] + 0.00334461 prot_G00816 [chloroplast] + 0.00721216 prot_G01079 [chloroplast] + 0.0106338 prot_G01365 [chloroplast] + 0.0033811 prot_G01568 [chloroplast] + 0.0170967 prot_G01731 [chloroplast] + 0.0118793 prot_G01761 [chloroplast] + 0.014829 prot_G01779 [chloroplast] + 0.0144323 prot_P56761 [chloroplast] + 0.00342562 prot_P56779 [chloroplast] + 0.00150243 prot_P56781 [chloroplast] + 0.0025454 prot_P56782 [chloroplast] + 0.00239724 prot_P56790 [chloroplast] + 0.00163125 prot_P60129 [chloroplast] + 0.00139477 prot_P61839 [chloroplast] + 0.00161446 prot_P62095 [chloroplast] + 0.00152104 prot_P62100 [chloroplast] + 0.00138054 prot_P62109 [chloroplast] + 0.00172321 prot_P62113 [chloroplast] -> O2, oxygen [chloroplast] + 4 H+, proton [thylakoidLumen] + 2 Plastoquinol-9 [chloroplast]
   Genes: ATTanz_1_CG10430 and ATTanz_1_CG10940 and ATTanz_1_CG11450 and ATTanz_1_CG12230 and ATTanz_1_1G15490 and ATTanz_1_1G42390 and ATTanz_1_1G59910 and ATTanz_1_1G70640 and ATTanz_1_2G14190 and ATTanz_1_2G29960 and ATTanz_1_3G30260 and ATTanz_1_4G28350 and ATTanz_1_5G66040 and AtCg00070 and AtCg00080 and AtCg00220 and AtCg00270 and AtCg00300 and AtCg00550 and AtCg00560 and AtCg00570 and AtCg00580 and AtCg00690 and AtCg00700

269. photosystem II (PSII_h_EXP_1180), EC 1.10.3.9
   2 H2O, water [chloroplast] + 4 H+, proton [chloroplast] + 4 Photon [chloroplast] + 2 Plastoquinone-9 [chloroplast] + 0.00847227 prot_G00024 [chloroplast] + 0.00585607 prot_G00137 [chloroplast] + 0.00852701 prot_G00232 [chloroplast] + 0.0043989 prot_G00284 [chloroplast] + 0.00411388 prot_G00503 [chloroplast] + 0.00354605 prot_G00579 [chloroplast] + 0.00334461 prot_G00816 [chloroplast] + 0.00747528 prot_G01199 [chloroplast] + 0.0106338 prot_G01365 [chloroplast] + 0.0266649 prot_G01696 [chloroplast] + 0.0033811 prot_G01722 [chloroplast] + 0.0170967 prot_G01731 [chloroplast] + 0.0118793 prot_G01761 [chloroplast] + 0.0144323 prot_P56761 [chloroplast] + 0.00342562 prot_P56779 [chloroplast] + 0.00150243 prot_P56781 [chloroplast] + 0.0025454 prot_P56782 [chloroplast] + 0.00239724 prot_P56790 [chloroplast] + 0.00163125 prot_P60129 [chloroplast] + 0.00139477 prot_P61839 [chloroplast] + 0.00161446 prot_P62095 [chloroplast] + 0.00152104 prot_P62100 [chloroplast] + 0.00138054 prot_P62109 [chloroplast] + 0.00172321 prot_P62113 [chloroplast] -> O2, oxygen [chloroplast] + 4 H+, proton [thylakoidLumen] + 2 Plastoquinol-9 [chloroplast]
   Genes: ATTanz_1_CG10590 and ATTanz_1_CG11450 and ATTanz_1_CG11460 and ATTanz_1_CG12230 and ATTanz_1_1G15490 and ATTanz_1_1G42390 and ATTanz_1_1G59910 and ATTanz_1_1G70640 and ATTanz_1_2G14190 and ATTanz_1_2G29960 and ATTanz_1_3G30260 and ATTanz_1_4G14150 and ATTanz_1_5G66040 and AtCg00070 and AtCg00080 and AtCg00220 and AtCg00270 and AtCg00300 and AtCg00550 and AtCg00560 and AtCg00570 and AtCg00580 and AtCg00690 and AtCg00700

270. photosystem II (PSII_h_EXP_1181), EC 1.10.3.9
   2 H2O, water [chloroplast] + 4 H+, proton [chloroplast] + 4 Photon [chloroplast] + 2 Plastoquinone-9 [chloroplast] + 0.00847227 prot_G00024 [chloroplast] + 0.00585607 prot_G00137 [chloroplast] + 0.00852701 prot_G00232 [chloroplast] + 0.0043989 prot_G00284 [chloroplast] + 0.00411388 prot_G00503 [chloroplast] + 0.00354605 prot_G00579 [chloroplast] + 0.00334461 prot_G00816 [chloroplast] + 0.00747528 prot_G01199 [chloroplast] + 0.0106338 prot_G01365 [chloroplast] + 0.0033811 prot_G01684 [chloroplast] + 0.0266649 prot_G01698 [chloroplast] + 0.0118793 prot_G01761 [chloroplast] + 0.0167511 prot_G01767 [chloroplast] + 0.0144323 prot_P56761 [chloroplast] + 0.00342562 prot_P56779 [chloroplast] + 0.00150243 prot_P56781 [chloroplast] + 0.0025454 prot_P56782 [chloroplast] + 0.00239724 prot_P56790 [chloroplast] + 0.00163125 prot_P60129 [chloroplast] + 0.00139477 prot_P61839 [chloroplast] + 0.00161446 prot_P62095 [chloroplast] + 0.00152104 prot_P62100 [chloroplast] + 0.00138054 prot_P62109 [chloroplast] + 0.00172321 prot_P62113 [chloroplast] -> O2, oxygen [chloroplast] + 4 H+, proton [thylakoidLumen] + 2 Plastoquinol-9 [chloroplast]
   Genes: ATTanz_1_CG10540 and ATTanz_1_CG11350 and ATTanz_1_CG11570 and ATTanz_1_CG12230 and ATTanz_1_1G15490 and ATTanz_1_1G42390 and ATTanz_1_1G59910 and ATTanz_1_1G70640 and ATTanz_1_2G14190 and ATTanz_1_2G29960 and ATTanz_1_3G30260 and ATTanz_1_4G14150 and ATTanz_1_5G66040 and AtCg00070 and AtCg00080 and AtCg00220 and AtCg00270 and AtCg00300 and AtCg00550 and AtCg00560 and AtCg00570 and AtCg00580 and AtCg00690 and AtCg00700

271. photosystem II (PSII_h_EXP_1182), EC 1.10.3.9
   2 H2O, water [chloroplast] + 4 H+, proton [chloroplast] + 4 Photon [chloroplast] + 2 Plastoquinone-9 [chloroplast] + 0.00847227 prot_G00024 [chloroplast] + 0.00585607 prot_G00137 [chloroplast] + 0.00852701 prot_G00232 [chloroplast] + 0.0043989 prot_G00284 [chloroplast] + 0.00411388 prot_G00503 [chloroplast] + 0.00354605 prot_G00579 [chloroplast] + 0.00334461 prot_G00816 [chloroplast] + 0.00747528 prot_G01199 [chloroplast] + 0.0106338 prot_G01365 [chloroplast] + 0.0266649 prot_G01698 [chloroplast] + 0.0033811 prot_G01722 [chloroplast] + 0.0170967 prot_G01731 [chloroplast] + 0.0118793 prot_G01761 [chloroplast] + 0.0144323 prot_P56761 [chloroplast] + 0.00342562 prot_P56779 [chloroplast] + 0.00150243 prot_P56781 [chloroplast] + 0.0025454 prot_P56782 [chloroplast] + 0.00239724 prot_P56790 [chloroplast] + 0.00163125 prot_P60129 [chloroplast] + 0.00139477 prot_P61839 [chloroplast] + 0.00161446 prot_P62095 [chloroplast] + 0.00152104 prot_P62100 [chloroplast] + 0.00138054 prot_P62109 [chloroplast] + 0.00172321 prot_P62113 [chloroplast] -> O2, oxygen [chloroplast] + 4 H+, proton [thylakoidLumen] + 2 Plastoquinol-9 [chloroplast]
   Genes: ATTanz_1_CG10540 and ATTanz_1_CG11450 and ATTanz_1_CG11460 and ATTanz_1_CG12230 and ATTanz_1_1G15490 and ATTanz_1_1G42390 and ATTanz_1_1G59910 and ATTanz_1_1G70640 and ATTanz_1_2G14190 and ATTanz_1_2G29960 and ATTanz_1_3G30260 and ATTanz_1_4G14150 and ATTanz_1_5G66040 and AtCg00070 and AtCg00080 and AtCg00220 and AtCg00270 and AtCg00300 and AtCg00550 and AtCg00560 and AtCg00570 and AtCg00580 and AtCg00690 and AtCg00700

272. photosystem II (PSII_h_EXP_1183), EC 1.10.3.9
   2 H2O, water [chloroplast] + 4 H+, proton [chloroplast] + 4 Photon [chloroplast] + 2 Plastoquinone-9 [chloroplast] + 0.00847227 prot_G00024 [chloroplast] + 0.00585607 prot_G00137 [chloroplast] + 0.00852701 prot_G00232 [chloroplast] + 0.0043989 prot_G00284 [chloroplast] + 0.00411388 prot_G00503 [chloroplast] + 0.00354605 prot_G00579 [chloroplast] + 0.00334461 prot_G00816 [chloroplast] + 0.00747528 prot_G01199 [chloroplast] + 0.0106338 prot_G01365 [chloroplast] + 0.0033811 prot_G01684 [chloroplast] + 0.0170967 prot_G01731 [chloroplast] + 0.0118793 prot_G01761 [chloroplast] + 0.014829 prot_G01779 [chloroplast] + 0.0144323 prot_P56761 [chloroplast] + 0.00342562 prot_P56779 [chloroplast] + 0.00150243 prot_P56781 [chloroplast] + 0.0025454 prot_P56782 [chloroplast] + 0.00239724 prot_P56790 [chloroplast] + 0.00163125 prot_P60129 [chloroplast] + 0.00139477 prot_P61839 [chloroplast] + 0.00161446 prot_P62095 [chloroplast] + 0.00152104 prot_P62100 [chloroplast] + 0.00138054 prot_P62109 [chloroplast] + 0.00172321 prot_P62113 [chloroplast] -> O2, oxygen [chloroplast] + 4 H+, proton [thylakoidLumen] + 2 Plastoquinol-9 [chloroplast]
   Genes: ATTanz_1_CG10430 and ATTanz_1_CG11450 and ATTanz_1_CG11570 and ATTanz_1_CG12230 and ATTanz_1_1G15490 and ATTanz_1_1G42390 and ATTanz_1_1G59910 and ATTanz_1_1G70640 and ATTanz_1_2G14190 and ATTanz_1_2G29960 and ATTanz_1_3G30260 and ATTanz_1_4G14150 and ATTanz_1_5G66040 and AtCg00070 and AtCg00080 and AtCg00220 and AtCg00270 and AtCg00300 and AtCg00550 and AtCg00560 and AtCg00570 and AtCg00580 and AtCg00690 and AtCg00700

273. photosystem II (PSII_h_EXP_1184), EC 1.10.3.9
   2 H2O, water [chloroplast] + 4 H+, proton [chloroplast] + 4 Photon [chloroplast] + 2 Plastoquinone-9 [chloroplast] + 0.00847227 prot_G00024 [chloroplast] + 0.00585607 prot_G00137 [chloroplast] + 0.00852701 prot_G00232 [chloroplast] + 0.0043989 prot_G00284 [chloroplast] + 0.00411388 prot_G00503 [chloroplast] + 0.00354605 prot_G00579 [chloroplast] + 0.00334461 prot_G00816 [chloroplast] + 0.00747528 prot_G01199 [chloroplast] + 0.0106338 prot_G01365 [chloroplast] + 0.0266649 prot_G01619 [chloroplast] + 0.0033811 prot_G01684 [chloroplast] + 0.0118793 prot_G01761 [chloroplast] + 0.0167511 prot_G01767 [chloroplast] + 0.0144323 prot_P56761 [chloroplast] + 0.00342562 prot_P56779 [chloroplast] + 0.00150243 prot_P56781 [chloroplast] + 0.0025454 prot_P56782 [chloroplast] + 0.00239724 prot_P56790 [chloroplast] + 0.00163125 prot_P60129 [chloroplast] + 0.00139477 prot_P61839 [chloroplast] + 0.00161446 prot_P62095 [chloroplast] + 0.00152104 prot_P62100 [chloroplast] + 0.00138054 prot_P62109 [chloroplast] + 0.00172321 prot_P62113 [chloroplast] -> O2, oxygen [chloroplast] + 4 H+, proton [thylakoidLumen] + 2 Plastoquinol-9 [chloroplast]
   Genes: ATTanz_1_CG10500 and ATTanz_1_CG11350 and ATTanz_1_CG11570 and ATTanz_1_CG12230 and ATTanz_1_1G15490 and ATTanz_1_1G42390 and ATTanz_1_1G59910 and ATTanz_1_1G70640 and ATTanz_1_2G14190 and ATTanz_1_2G29960 and ATTanz_1_3G30260 and ATTanz_1_4G14150 and ATTanz_1_5G66040 and AtCg00070 and AtCg00080 and AtCg00220 and AtCg00270 and AtCg00300 and AtCg00550 and AtCg00560 and AtCg00570 and AtCg00580 and AtCg00690 and AtCg00700

274. photosystem II (PSII_h_EXP_1185), EC 1.10.3.9
   2 H2O, water [chloroplast] + 4 H+, proton [chloroplast] + 4 Photon [chloroplast] + 2 Plastoquinone-9 [chloroplast] + 0.00847227 prot_G00024 [chloroplast] + 0.00585607 prot_G00137 [chloroplast] + 0.00852701 prot_G00232 [chloroplast] + 0.0043989 prot_G00284 [chloroplast] + 0.00411388 prot_G00503 [chloroplast] + 0.00354605 prot_G00579 [chloroplast] + 0.00334461 prot_G00816 [chloroplast] + 0.00747528 prot_G01199 [chloroplast] + 0.0106338 prot_G01365 [chloroplast] + 0.0170967 prot_G01673 [chloroplast] + 0.0033811 prot_G01684 [chloroplast] + 0.0266649 prot_G01696 [chloroplast] + 0.0118793 prot_G01761 [chloroplast] + 0.0144323 prot_P56761 [chloroplast] + 0.00342562 prot_P56779 [chloroplast] + 0.00150243 prot_P56781 [chloroplast] + 0.0025454 prot_P56782 [chloroplast] + 0.00239724 prot_P56790 [chloroplast] + 0.00163125 prot_P60129 [chloroplast] + 0.00139477 prot_P61839 [chloroplast] + 0.00161446 prot_P62095 [chloroplast] + 0.00152104 prot_P62100 [chloroplast] + 0.00138054 prot_P62109 [chloroplast] + 0.00172321 prot_P62113 [chloroplast] -> O2, oxygen [chloroplast] + 4 H+, proton [thylakoidLumen] + 2 Plastoquinol-9 [chloroplast]
   Genes: ATTanz_1_CG10590 and ATTanz_1_CG11250 and ATTanz_1_CG11570 and ATTanz_1_CG12230 and ATTanz_1_1G15490 and ATTanz_1_1G42390 and ATTanz_1_1G59910 and ATTanz_1_1G70640 and ATTanz_1_2G14190 and ATTanz_1_2G29960 and ATTanz_1_3G30260 and ATTanz_1_4G14150 and ATTanz_1_5G66040 and AtCg00070 and AtCg00080 and AtCg00220 and AtCg00270 and AtCg00300 and AtCg00550 and AtCg00560 and AtCg00570 and AtCg00580 and AtCg00690 and AtCg00700

275. photosystem II (PSII_h_EXP_1186), EC 1.10.3.9
   2 H2O, water [chloroplast] + 4 H+, proton [chloroplast] + 4 Photon [chloroplast] + 2 Plastoquinone-9 [chloroplast] + 0.00847227 prot_G00024 [chloroplast] + 0.00585607 prot_G00137 [chloroplast] + 0.00852701 prot_G00232 [chloroplast] + 0.0043989 prot_G00284 [chloroplast] + 0.00411388 prot_G00503 [chloroplast] + 0.00354605 prot_G00579 [chloroplast] + 0.00334461 prot_G00816 [chloroplast] + 0.00747528 prot_G01199 [chloroplast] + 0.0106338 prot_G01365 [chloroplast] + 0.0266649 prot_G01619 [chloroplast] + 0.0033811 prot_G01722 [chloroplast] + 0.0170967 prot_G01731 [chloroplast] + 0.0118793 prot_G01761 [chloroplast] + 0.0144323 prot_P56761 [chloroplast] + 0.00342562 prot_P56779 [chloroplast] + 0.00150243 prot_P56781 [chloroplast] + 0.0025454 prot_P56782 [chloroplast] + 0.00239724 prot_P56790 [chloroplast] + 0.00163125 prot_P60129 [chloroplast] + 0.00139477 prot_P61839 [chloroplast] + 0.00161446 prot_P62095 [chloroplast] + 0.00152104 prot_P62100 [chloroplast] + 0.00138054 prot_P62109 [chloroplast] + 0.00172321 prot_P62113 [chloroplast] -> O2, oxygen [chloroplast] + 4 H+, proton [thylakoidLumen] + 2 Plastoquinol-9 [chloroplast]
   Genes: ATTanz_1_CG10500 and ATTanz_1_CG11450 and ATTanz_1_CG11460 and ATTanz_1_CG12230 and ATTanz_1_1G15490 and ATTanz_1_1G42390 and ATTanz_1_1G59910 and ATTanz_1_1G70640 and ATTanz_1_2G14190 and ATTanz_1_2G29960 and ATTanz_1_3G30260 and ATTanz_1_4G14150 and ATTanz_1_5G66040 and AtCg00070 and AtCg00080 and AtCg00220 and AtCg00270 and AtCg00300 and AtCg00550 and AtCg00560 and AtCg00570 and AtCg00580 and AtCg00690 and AtCg00700

276. photosystem II (PSII_h_EXP_1187), EC 1.10.3.9
   2 H2O, water [chloroplast] + 4 H+, proton [chloroplast] + 4 Photon [chloroplast] + 2 Plastoquinone-9 [chloroplast] + 0.00847227 prot_G00024 [chloroplast] + 0.00585607 prot_G00137 [chloroplast] + 0.00852701 prot_G00232 [chloroplast] + 0.0043989 prot_G00284 [chloroplast] + 0.00411388 prot_G00503 [chloroplast] + 0.00354605 prot_G00579 [chloroplast] + 0.00334461 prot_G00816 [chloroplast] + 0.00747528 prot_G01199 [chloroplast] + 0.0106338 prot_G01365 [chloroplast] + 0.0266649 prot_G01696 [chloroplast] + 0.0170967 prot_G01731 [chloroplast] + 0.0118793 prot_G01761 [chloroplast] + 0.0033811 prot_G01765 [chloroplast] + 0.0144323 prot_P56761 [chloroplast] + 0.00342562 prot_P56779 [chloroplast] + 0.00150243 prot_P56781 [chloroplast] + 0.0025454 prot_P56782 [chloroplast] + 0.00239724 prot_P56790 [chloroplast] + 0.00163125 prot_P60129 [chloroplast] + 0.00139477 prot_P61839 [chloroplast] + 0.00161446 prot_P62095 [chloroplast] + 0.00152104 prot_P62100 [chloroplast] + 0.00138054 prot_P62109 [chloroplast] + 0.00172321 prot_P62113 [chloroplast] -> O2, oxygen [chloroplast] + 4 H+, proton [thylakoidLumen] + 2 Plastoquinol-9 [chloroplast]
   Genes: ATTanz_1_CG10590 and ATTanz_1_CG11360 and ATTanz_1_CG11450 and ATTanz_1_CG12230 and ATTanz_1_1G15490 and ATTanz_1_1G42390 and ATTanz_1_1G59910 and ATTanz_1_1G70640 and ATTanz_1_2G14190 and ATTanz_1_2G29960 and ATTanz_1_3G30260 and ATTanz_1_4G14150 and ATTanz_1_5G66040 and AtCg00070 and AtCg00080 and AtCg00220 and AtCg00270 and AtCg00300 and AtCg00550 and AtCg00560 and AtCg00570 and AtCg00580 and AtCg00690 and AtCg00700

277. photosystem II (PSII_h_EXP_1188), EC 1.10.3.9
   2 H2O, water [chloroplast] + 4 H+, proton [chloroplast] + 4 Photon [chloroplast] + 2 Plastoquinone-9 [chloroplast] + 0.00847227 prot_G00024 [chloroplast] + 0.00585607 prot_G00137 [chloroplast] + 0.00852701 prot_G00232 [chloroplast] + 0.0043989 prot_G00284 [chloroplast] + 0.00411388 prot_G00503 [chloroplast] + 0.00354605 prot_G00579 [chloroplast] + 0.00334461 prot_G00816 [chloroplast] + 0.00747528 prot_G01199 [chloroplast] + 0.0106338 prot_G01365 [chloroplast] + 0.0266649 prot_G01696 [chloroplast] + 0.0033811 prot_G01722 [chloroplast] + 0.0118793 prot_G01761 [chloroplast] + 0.0167511 prot_G01767 [chloroplast] + 0.0144323 prot_P56761 [chloroplast] + 0.00342562 prot_P56779 [chloroplast] + 0.00150243 prot_P56781 [chloroplast] + 0.0025454 prot_P56782 [chloroplast] + 0.00239724 prot_P56790 [chloroplast] + 0.00163125 prot_P60129 [chloroplast] + 0.00139477 prot_P61839 [chloroplast] + 0.00161446 prot_P62095 [chloroplast] + 0.00152104 prot_P62100 [chloroplast] + 0.00138054 prot_P62109 [chloroplast] + 0.00172321 prot_P62113 [chloroplast] -> O2, oxygen [chloroplast] + 4 H+, proton [thylakoidLumen] + 2 Plastoquinol-9 [chloroplast]
   Genes: ATTanz_1_CG10590 and ATTanz_1_CG11350 and ATTanz_1_CG11460 and ATTanz_1_CG12230 and ATTanz_1_1G15490 and ATTanz_1_1G42390 and ATTanz_1_1G59910 and ATTanz_1_1G70640 and ATTanz_1_2G14190 and ATTanz_1_2G29960 and ATTanz_1_3G30260 and ATTanz_1_4G14150 and ATTanz_1_5G66040 and AtCg00070 and AtCg00080 and AtCg00220 and AtCg00270 and AtCg00300 and AtCg00550 and AtCg00560 and AtCg00570 and AtCg00580 and AtCg00690 and AtCg00700

278. photosystem II (PSII_h_EXP_1189), EC 1.10.3.9
   2 H2O, water [chloroplast] + 4 H+, proton [chloroplast] + 4 Photon [chloroplast] + 2 Plastoquinone-9 [chloroplast] + 0.00847227 prot_G00024 [chloroplast] + 0.00585607 prot_G00137 [chloroplast] + 0.00852701 prot_G00232 [chloroplast] + 0.0043989 prot_G00284 [chloroplast] + 0.00411388 prot_G00503 [chloroplast] + 0.00354605 prot_G00579 [chloroplast] + 0.00334461 prot_G00816 [chloroplast] + 0.00747528 prot_G01199 [chloroplast] + 0.0106338 prot_G01365 [chloroplast] + 0.0170967 prot_G01673 [chloroplast] + 0.0033811 prot_G01684 [chloroplast] + 0.0266649 prot_G01698 [chloroplast] + 0.0118793 prot_G01761 [chloroplast] + 0.0144323 prot_P56761 [chloroplast] + 0.00342562 prot_P56779 [chloroplast] + 0.00150243 prot_P56781 [chloroplast] + 0.0025454 prot_P56782 [chloroplast] + 0.00239724 prot_P56790 [chloroplast] + 0.00163125 prot_P60129 [chloroplast] + 0.00139477 prot_P61839 [chloroplast] + 0.00161446 prot_P62095 [chloroplast] + 0.00152104 prot_P62100 [chloroplast] + 0.00138054 prot_P62109 [chloroplast] + 0.00172321 prot_P62113 [chloroplast] -> O2, oxygen [chloroplast] + 4 H+, proton [thylakoidLumen] + 2 Plastoquinol-9 [chloroplast]
   Genes: ATTanz_1_CG10540 and ATTanz_1_CG11250 and ATTanz_1_CG11570 and ATTanz_1_CG12230 and ATTanz_1_1G15490 and ATTanz_1_1G42390 and ATTanz_1_1G59910 and ATTanz_1_1G70640 and ATTanz_1_2G14190 and ATTanz_1_2G29960 and ATTanz_1_3G30260 and ATTanz_1_4G14150 and ATTanz_1_5G66040 and AtCg00070 and AtCg00080 and AtCg00220 and AtCg00270 and AtCg00300 and AtCg00550 and AtCg00560 and AtCg00570 and AtCg00580 and AtCg00690 and AtCg00700

279. photosystem II (PSII_h_EXP_119), EC 1.10.3.9
   2 H2O, water [chloroplast] + 4 H+, proton [chloroplast] + 4 Photon [chloroplast] + 2 Plastoquinone-9 [chloroplast] + 0.00847227 prot_G00024 [chloroplast] + 0.00585607 prot_G00137 [chloroplast] + 0.00852701 prot_G00232 [chloroplast] + 0.0043989 prot_G00284 [chloroplast] + 0.00411388 prot_G00503 [chloroplast] + 0.00354605 prot_G00579 [chloroplast] + 0.00334461 prot_G00816 [chloroplast] + 0.00721216 prot_G01079 [chloroplast] + 0.0106338 prot_G01365 [chloroplast] + 0.0170967 prot_G01639 [chloroplast] + 0.0033811 prot_G01722 [chloroplast] + 0.0118793 prot_G01761 [chloroplast] + 0.014829 prot_G01779 [chloroplast] + 0.0144323 prot_P56761 [chloroplast] + 0.00342562 prot_P56779 [chloroplast] + 0.00150243 prot_P56781 [chloroplast] + 0.0025454 prot_P56782 [chloroplast] + 0.00239724 prot_P56790 [chloroplast] + 0.00163125 prot_P60129 [chloroplast] + 0.00139477 prot_P61839 [chloroplast] + 0.00161446 prot_P62095 [chloroplast] + 0.00152104 prot_P62100 [chloroplast] + 0.00138054 prot_P62109 [chloroplast] + 0.00172321 prot_P62113 [chloroplast] -> O2, oxygen [chloroplast] + 4 H+, proton [thylakoidLumen] + 2 Plastoquinol-9 [chloroplast]
   Genes: ATTanz_1_CG10430 and ATTanz_1_CG10930 and ATTanz_1_CG11460 and ATTanz_1_CG12230 and ATTanz_1_1G15490 and ATTanz_1_1G42390 and ATTanz_1_1G59910 and ATTanz_1_1G70640 and ATTanz_1_2G14190 and ATTanz_1_2G29960 and ATTanz_1_3G30260 and ATTanz_1_4G28350 and ATTanz_1_5G66040 and AtCg00070 and AtCg00080 and AtCg00220 and AtCg00270 and AtCg00300 and AtCg00550 and AtCg00560 and AtCg00570 and AtCg00580 and AtCg00690 and AtCg00700

280. photosystem II (PSII_h_EXP_1190), EC 1.10.3.9
   2 H2O, water [chloroplast] + 4 H+, proton [chloroplast] + 4 Photon [chloroplast] + 2 Plastoquinone-9 [chloroplast] + 0.00847227 prot_G00024 [chloroplast] + 0.00585607 prot_G00137 [chloroplast] + 0.00852701 prot_G00232 [chloroplast] + 0.0043989 prot_G00284 [chloroplast] + 0.00411388 prot_G00503 [chloroplast] + 0.00354605 prot_G00579 [chloroplast] + 0.00334461 prot_G00816 [chloroplast] + 0.00747528 prot_G01199 [chloroplast] + 0.0106338 prot_G01365 [chloroplast] + 0.0266649 prot_G01698 [chloroplast] + 0.0170967 prot_G01731 [chloroplast] + 0.0118793 prot_G01761 [chloroplast] + 0.0033811 prot_G01765 [chloroplast] + 0.0144323 prot_P56761 [chloroplast] + 0.00342562 prot_P56779 [chloroplast] + 0.00150243 prot_P56781 [chloroplast] + 0.0025454 prot_P56782 [chloroplast] + 0.00239724 prot_P56790 [chloroplast] + 0.00163125 prot_P60129 [chloroplast] + 0.00139477 prot_P61839 [chloroplast] + 0.00161446 prot_P62095 [chloroplast] + 0.00152104 prot_P62100 [chloroplast] + 0.00138054 prot_P62109 [chloroplast] + 0.00172321 prot_P62113 [chloroplast] -> O2, oxygen [chloroplast] + 4 H+, proton [thylakoidLumen] + 2 Plastoquinol-9 [chloroplast]
   Genes: ATTanz_1_CG10540 and ATTanz_1_CG11360 and ATTanz_1_CG11450 and ATTanz_1_CG12230 and ATTanz_1_1G15490 and ATTanz_1_1G42390 and ATTanz_1_1G59910 and ATTanz_1_1G70640 and ATTanz_1_2G14190 and ATTanz_1_2G29960 and ATTanz_1_3G30260 and ATTanz_1_4G14150 and ATTanz_1_5G66040 and AtCg00070 and AtCg00080 and AtCg00220 and AtCg00270 and AtCg00300 and AtCg00550 and AtCg00560 and AtCg00570 and AtCg00580 and AtCg00690 and AtCg00700

281. photosystem II (PSII_h_EXP_1191), EC 1.10.3.9
   2 H2O, water [chloroplast] + 4 H+, proton [chloroplast] + 4 Photon [chloroplast] + 2 Plastoquinone-9 [chloroplast] + 0.00847227 prot_G00024 [chloroplast] + 0.00585607 prot_G00137 [chloroplast] + 0.00852701 prot_G00232 [chloroplast] + 0.0043989 prot_G00284 [chloroplast] + 0.00411388 prot_G00503 [chloroplast] + 0.00354605 prot_G00579 [chloroplast] + 0.00334461 prot_G00816 [chloroplast] + 0.00747528 prot_G01199 [chloroplast] + 0.0106338 prot_G01365 [chloroplast] + 0.0266649 prot_G01698 [chloroplast] + 0.0033811 prot_G01722 [chloroplast] + 0.0118793 prot_G01761 [chloroplast] + 0.0167511 prot_G01767 [chloroplast] + 0.0144323 prot_P56761 [chloroplast] + 0.00342562 prot_P56779 [chloroplast] + 0.00150243 prot_P56781 [chloroplast] + 0.0025454 prot_P56782 [chloroplast] + 0.00239724 prot_P56790 [chloroplast] + 0.00163125 prot_P60129 [chloroplast] + 0.00139477 prot_P61839 [chloroplast] + 0.00161446 prot_P62095 [chloroplast] + 0.00152104 prot_P62100 [chloroplast] + 0.00138054 prot_P62109 [chloroplast] + 0.00172321 prot_P62113 [chloroplast] -> O2, oxygen [chloroplast] + 4 H+, proton [thylakoidLumen] + 2 Plastoquinol-9 [chloroplast]
   Genes: ATTanz_1_CG10540 and ATTanz_1_CG11350 and ATTanz_1_CG11460 and ATTanz_1_CG12230 and ATTanz_1_1G15490 and ATTanz_1_1G42390 and ATTanz_1_1G59910 and ATTanz_1_1G70640 and ATTanz_1_2G14190 and ATTanz_1_2G29960 and ATTanz_1_3G30260 and ATTanz_1_4G14150 and ATTanz_1_5G66040 and AtCg00070 and AtCg00080 and AtCg00220 and AtCg00270 and AtCg00300 and AtCg00550 and AtCg00560 and AtCg00570 and AtCg00580 and AtCg00690 and AtCg00700

282. photosystem II (PSII_h_EXP_1192), EC 1.10.3.9
   2 H2O, water [chloroplast] + 4 H+, proton [chloroplast] + 4 Photon [chloroplast] + 2 Plastoquinone-9 [chloroplast] + 0.00847227 prot_G00024 [chloroplast] + 0.00585607 prot_G00137 [chloroplast] + 0.00852701 prot_G00232 [chloroplast] + 0.0043989 prot_G00284 [chloroplast] + 0.00411388 prot_G00503 [chloroplast] + 0.00354605 prot_G00579 [chloroplast] + 0.00334461 prot_G00816 [chloroplast] + 0.00747528 prot_G01199 [chloroplast] + 0.0106338 prot_G01365 [chloroplast] + 0.0033811 prot_G01684 [chloroplast] + 0.0118793 prot_G01761 [chloroplast] + 0.0167511 prot_G01767 [chloroplast] + 0.014829 prot_G01779 [chloroplast] + 0.0144323 prot_P56761 [chloroplast] + 0.00342562 prot_P56779 [chloroplast] + 0.00150243 prot_P56781 [chloroplast] + 0.0025454 prot_P56782 [chloroplast] + 0.00239724 prot_P56790 [chloroplast] + 0.00163125 prot_P60129 [chloroplast] + 0.00139477 prot_P61839 [chloroplast] + 0.00161446 prot_P62095 [chloroplast] + 0.00152104 prot_P62100 [chloroplast] + 0.00138054 prot_P62109 [chloroplast] + 0.00172321 prot_P62113 [chloroplast] -> O2, oxygen [chloroplast] + 4 H+, proton [thylakoidLumen] + 2 Plastoquinol-9 [chloroplast]
   Genes: ATTanz_1_CG10430 and ATTanz_1_CG11350 and ATTanz_1_CG11570 and ATTanz_1_CG12230 and ATTanz_1_1G15490 and ATTanz_1_1G42390 and ATTanz_1_1G59910 and ATTanz_1_1G70640 and ATTanz_1_2G14190 and ATTanz_1_2G29960 and ATTanz_1_3G30260 and ATTanz_1_4G14150 and ATTanz_1_5G66040 and AtCg00070 and AtCg00080 and AtCg00220 and AtCg00270 and AtCg00300 and AtCg00550 and AtCg00560 and AtCg00570 and AtCg00580 and AtCg00690 and AtCg00700

283. photosystem II (PSII_h_EXP_1193), EC 1.10.3.9
   2 H2O, water [chloroplast] + 4 H+, proton [chloroplast] + 4 Photon [chloroplast] + 2 Plastoquinone-9 [chloroplast] + 0.00847227 prot_G00024 [chloroplast] + 0.00585607 prot_G00137 [chloroplast] + 0.00852701 prot_G00232 [chloroplast] + 0.0043989 prot_G00284 [chloroplast] + 0.00411388 prot_G00503 [chloroplast] + 0.00354605 prot_G00579 [chloroplast] + 0.00334461 prot_G00816 [chloroplast] + 0.00747528 prot_G01199 [chloroplast] + 0.0106338 prot_G01365 [chloroplast] + 0.0033811 prot_G01722 [chloroplast] + 0.0170967 prot_G01731 [chloroplast] + 0.0118793 prot_G01761 [chloroplast] + 0.014829 prot_G01779 [chloroplast] + 0.0144323 prot_P56761 [chloroplast] + 0.00342562 prot_P56779 [chloroplast] + 0.00150243 prot_P56781 [chloroplast] + 0.0025454 prot_P56782 [chloroplast] + 0.00239724 prot_P56790 [chloroplast] + 0.00163125 prot_P60129 [chloroplast] + 0.00139477 prot_P61839 [chloroplast] + 0.00161446 prot_P62095 [chloroplast] + 0.00152104 prot_P62100 [chloroplast] + 0.00138054 prot_P62109 [chloroplast] + 0.00172321 prot_P62113 [chloroplast] -> O2, oxygen [chloroplast] + 4 H+, proton [thylakoidLumen] + 2 Plastoquinol-9 [chloroplast]
   Genes: ATTanz_1_CG10430 and ATTanz_1_CG11450 and ATTanz_1_CG11460 and ATTanz_1_CG12230 and ATTanz_1_1G15490 and ATTanz_1_1G42390 and ATTanz_1_1G59910 and ATTanz_1_1G70640 and ATTanz_1_2G14190 and ATTanz_1_2G29960 and ATTanz_1_3G30260 and ATTanz_1_4G14150 and ATTanz_1_5G66040 and AtCg00070 and AtCg00080 and AtCg00220 and AtCg00270 and AtCg00300 and AtCg00550 and AtCg00560 and AtCg00570 and AtCg00580 and AtCg00690 and AtCg00700

284. photosystem II (PSII_h_EXP_1194), EC 1.10.3.9
   2 H2O, water [chloroplast] + 4 H+, proton [chloroplast] + 4 Photon [chloroplast] + 2 Plastoquinone-9 [chloroplast] + 0.00847227 prot_G00024 [chloroplast] + 0.00585607 prot_G00137 [chloroplast] + 0.00852701 prot_G00232 [chloroplast] + 0.0043989 prot_G00284 [chloroplast] + 0.00411388 prot_G00503 [chloroplast] + 0.00354605 prot_G00579 [chloroplast] + 0.00334461 prot_G00816 [chloroplast] + 0.00747528 prot_G01199 [chloroplast] + 0.0106338 prot_G01365 [chloroplast] + 0.0266649 prot_G01619 [chloroplast] + 0.0170967 prot_G01673 [chloroplast] + 0.0033811 prot_G01684 [chloroplast] + 0.0118793 prot_G01761 [chloroplast] + 0.0144323 prot_P56761 [chloroplast] + 0.00342562 prot_P56779 [chloroplast] + 0.00150243 prot_P56781 [chloroplast] + 0.0025454 prot_P56782 [chloroplast] + 0.00239724 prot_P56790 [chloroplast] + 0.00163125 prot_P60129 [chloroplast] + 0.00139477 prot_P61839 [chloroplast] + 0.00161446 prot_P62095 [chloroplast] + 0.00152104 prot_P62100 [chloroplast] + 0.00138054 prot_P62109 [chloroplast] + 0.00172321 prot_P62113 [chloroplast] -> O2, oxygen [chloroplast] + 4 H+, proton [thylakoidLumen] + 2 Plastoquinol-9 [chloroplast]
   Genes: ATTanz_1_CG10500 and ATTanz_1_CG11250 and ATTanz_1_CG11570 and ATTanz_1_CG12230 and ATTanz_1_1G15490 and ATTanz_1_1G42390 and ATTanz_1_1G59910 and ATTanz_1_1G70640 and ATTanz_1_2G14190 and ATTanz_1_2G29960 and ATTanz_1_3G30260 and ATTanz_1_4G14150 and ATTanz_1_5G66040 and AtCg00070 and AtCg00080 and AtCg00220 and AtCg00270 and AtCg00300 and AtCg00550 and AtCg00560 and AtCg00570 and AtCg00580 and AtCg00690 and AtCg00700

285. photosystem II (PSII_h_EXP_1195), EC 1.10.3.9
   2 H2O, water [chloroplast] + 4 H+, proton [chloroplast] + 4 Photon [chloroplast] + 2 Plastoquinone-9 [chloroplast] + 0.00847227 prot_G00024 [chloroplast] + 0.00585607 prot_G00137 [chloroplast] + 0.00852701 prot_G00232 [chloroplast] + 0.0043989 prot_G00284 [chloroplast] + 0.00411388 prot_G00503 [chloroplast] + 0.00354605 prot_G00579 [chloroplast] + 0.00334461 prot_G00816 [chloroplast] + 0.00747528 prot_G01199 [chloroplast] + 0.0106338 prot_G01365 [chloroplast] + 0.0033811 prot_G01684 [chloroplast] + 0.0266649 prot_G01696 [chloroplast] + 0.0170967 prot_G01717 [chloroplast] + 0.0118793 prot_G01761 [chloroplast] + 0.0144323 prot_P56761 [chloroplast] + 0.00342562 prot_P56779 [chloroplast] + 0.00150243 prot_P56781 [chloroplast] + 0.0025454 prot_P56782 [chloroplast] + 0.00239724 prot_P56790 [chloroplast] + 0.00163125 prot_P60129 [chloroplast] + 0.00139477 prot_P61839 [chloroplast] + 0.00161446 prot_P62095 [chloroplast] + 0.00152104 prot_P62100 [chloroplast] + 0.00138054 prot_P62109 [chloroplast] + 0.00172321 prot_P62113 [chloroplast] -> O2, oxygen [chloroplast] + 4 H+, proton [thylakoidLumen] + 2 Plastoquinol-9 [chloroplast]
   Genes: ATTanz_1_CG10590 and ATTanz_1_CG11150 and ATTanz_1_CG11570 and ATTanz_1_CG12230 and ATTanz_1_1G15490 and ATTanz_1_1G42390 and ATTanz_1_1G59910 and ATTanz_1_1G70640 and ATTanz_1_2G14190 and ATTanz_1_2G29960 and ATTanz_1_3G30260 and ATTanz_1_4G14150 and ATTanz_1_5G66040 and AtCg00070 and AtCg00080 and AtCg00220 and AtCg00270 and AtCg00300 and AtCg00550 and AtCg00560 and AtCg00570 and AtCg00580 and AtCg00690 and AtCg00700

286. photosystem II (PSII_h_EXP_1196), EC 1.10.3.9
   2 H2O, water [chloroplast] + 4 H+, proton [chloroplast] + 4 Photon [chloroplast] + 2 Plastoquinone-9 [chloroplast] + 0.00847227 prot_G00024 [chloroplast] + 0.00585607 prot_G00137 [chloroplast] + 0.00852701 prot_G00232 [chloroplast] + 0.0043989 prot_G00284 [chloroplast] + 0.00411388 prot_G00503 [chloroplast] + 0.00354605 prot_G00579 [chloroplast] + 0.00334461 prot_G00816 [chloroplast] + 0.00747528 prot_G01199 [chloroplast] + 0.0106338 prot_G01365 [chloroplast] + 0.0266649 prot_G01619 [chloroplast] + 0.0170967 prot_G01731 [chloroplast] + 0.0118793 prot_G01761 [chloroplast] + 0.0033811 prot_G01765 [chloroplast] + 0.0144323 prot_P56761 [chloroplast] + 0.00342562 prot_P56779 [chloroplast] + 0.00150243 prot_P56781 [chloroplast] + 0.0025454 prot_P56782 [chloroplast] + 0.00239724 prot_P56790 [chloroplast] + 0.00163125 prot_P60129 [chloroplast] + 0.00139477 prot_P61839 [chloroplast] + 0.00161446 prot_P62095 [chloroplast] + 0.00152104 prot_P62100 [chloroplast] + 0.00138054 prot_P62109 [chloroplast] + 0.00172321 prot_P62113 [chloroplast] -> O2, oxygen [chloroplast] + 4 H+, proton [thylakoidLumen] + 2 Plastoquinol-9 [chloroplast]
   Genes: ATTanz_1_CG10500 and ATTanz_1_CG11360 and ATTanz_1_CG11450 and ATTanz_1_CG12230 and ATTanz_1_1G15490 and ATTanz_1_1G42390 and ATTanz_1_1G59910 and ATTanz_1_1G70640 and ATTanz_1_2G14190 and ATTanz_1_2G29960 and ATTanz_1_3G30260 and ATTanz_1_4G14150 and ATTanz_1_5G66040 and AtCg00070 and AtCg00080 and AtCg00220 and AtCg00270 and AtCg00300 and AtCg00550 and AtCg00560 and AtCg00570 and AtCg00580 and AtCg00690 and AtCg00700